Organism: Homo sapiens
Category: Metabolite Pathway / Metabolic

## Description
A triglyceride (TG, triacylglycerol, TAG, or triacylglyceride) is an ester derived from glycerol and three fatty acids. Triglycerides are the main constituents of body fat in humans and other animals, as well as vegetable fat. They are also present in the blood to enable the bidirectional transference of adipose fat and blood glucose from the liver, and are a major component of human skin oils. (Wikipedia) De novo biosynthesis of triglycerides is also known as the phosphatidic acid pathway, and it is mainly associated with the liver and adipose tissue. All membrane-localized enzymes are coloured dark green in the image. First, dihydroxyacetone phosphate (or glycerone phosphate) from glycolysis is used by the cytosolic enzyme glycerol-3-phosphate dehydrogenase [NAD(+)] to synthesize sn-glycerol 3-phosphate. Second, the mitochondrial outer membrane enzyme glycerol-3-phosphate acyltransferase esterifies an acyl-group to the sn-1 position of sn-glycerol 3-phosphate to form 1-acyl-sn-glycerol 3-phosphate (lysophosphatidic acid or LPA). The next three steps are localized to the endoplasmic reticulum membrane. The enzyme 1-acyl-sn-glycerol-3-phosphate acyltransferase converts LPA into phosphatidic acid (1,2-diacyl-sn-glycerol 3-phosphate) by esterifying an acyl-group to the sn-2 position of the glycerol backbone. Next, magnesium-dependent phosphatidate phosphatase catalyzes the conversion of phosphatidic acid into diacylglycerol. Last, the enzyme diacylglycerol O-acyltransferase synthesizes triacylglycerol from diacylglycerol and a fatty acyl-CoA.

## Proteins
Glycerol-3-phosphate acyltransferase 1, mitochondrial (GPAM, Q9HCL2); Glycerol-3-phosphate dehydrogenase [NAD(+)], cytoplasmic (GPD1, P21695); 1-acyl-sn-glycerol-3-phosphate acyltransferase alpha (AGPAT1, Q99943); Diacylglycerol O-acyltransferase 1 (DGAT1, O75907); Phosphatidate phosphatase LPIN1 (LPIN1, Q14693)

## Metabolites
Coenzyme A; DG(22:1(13Z)/22:5(4Z,7Z,10Z,13Z,16Z)/0:0); Dihydroxyacetone phosphate; Erucoyl-CoA; Glycerol 3-phosphate; Hydrogen Ion; LPA(22:1(13Z)/0:0); NAD; NADH; Osbondoyl-CoA; PA(22:1(13Z)/22:5(4Z,7Z,10Z,13Z,16Z)); Phosphate; TG(22:1(13Z)/22:5(4Z,7Z,10Z,13Z,16Z)/18:3(9Z,12Z,15Z)); Water; alpha-Linolenoyl-CoA

## Steps
1. NADH + Dihydroxyacetone phosphate + Hydrogen Ion => NAD + Glycerol 3-phosphate; catalysed by Glycerol-3-phosphate dehydrogenase [NAD(+)], cytoplasmic (GPD1)
2. Glycerol 3-phosphate + Erucoyl-CoA => Coenzyme A + LPA(22:1(13Z)/0:0); catalysed by Glycerol-3-phosphate acyltransferase 1, mitochondrial (GPAM)
3. LPA(22:1(13Z)/0:0) + Osbondoyl-CoA => Coenzyme A + PA(22:1(13Z)/22:5(4Z,7Z,10Z,13Z,16Z)); catalysed by 1-acyl-sn-glycerol-3-phosphate acyltransferase alpha (AGPAT1)
4. Water + PA(22:1(13Z)/22:5(4Z,7Z,10Z,13Z,16Z)) => DG(22:1(13Z)/22:5(4Z,7Z,10Z,13Z,16Z)/0:0) + Phosphate; catalysed by Phosphatidate phosphatase LPIN1 (LPIN1)
5. DG(22:1(13Z)/22:5(4Z,7Z,10Z,13Z,16Z)/0:0) + alpha-Linolenoyl-CoA => Coenzyme A + TG(22:1(13Z)/22:5(4Z,7Z,10Z,13Z,16Z)/18:3(9Z,12Z,15Z)); catalysed by Diacylglycerol O-acyltransferase 1 (DGAT1)

## Linked pathways
Glycolysis via Dihydroxyacetone phosphate

## References
PMID 18238778, PMID 21873652, PMID 16214399, PMID 8944226, PMID 24549054, PMID 7772607, PMID 14702039, PMID 17974005

Pathway: De Novo Triacylglycerol Biosynthesis TG(22:1(13Z)/22:5(4Z,7Z,10Z,13Z,16Z)/18:3(9Z,12Z,15Z)) (SMP0023687, PW024562)